One subsystem of AGORA2 Staphylococcus aureus M1286, a genome-scale metabolic model of Staphylococcus aureus M1286, version 2.01: 5 reactions and 5 genes.

1. Hydroxymethylglutaryl CoA synthase, EC 2.3.3.10
   Coenzyme A + proton + Hydroxymethylglutaryl-CoA <=> Acetoacetyl-CoA + Acetyl-CoA + Water  (cytosol)
   Genes: WWK_RS08845

2. Mevalonate Kinase (ATP) Cytosol
   ATP + (R)-mevalonate => (R)-5-phosphonatomevalonate(3-) + ADP + proton  (cytosol)
   Genes: WWK_RS10455

3. Phosphomevalonate Kinase, Cytosol
   (R)-5-phosphonatomevalonate(3-) + ATP => (R)-5-Diphosphomevalonate + ADP  (cytosol)
   Genes: WWK_RS10465

4. Diphosphomevalonate Decarboxylase, Cytosol
   (R)-5-Diphosphomevalonate + ATP => ADP + Carbon dioxide + Isopentenyl diphosphate + hydrogenphosphate  (cytosol)
   Genes: WWK_RS10460

5. Isopentenyl-Diphosphate D-Isomerase, EC 5.3.3.2
   Isopentenyl diphosphate <=> Dimethylallyl diphosphate  (cytosol)
   Genes: WWK_RS07855

Subsystem: Squalene and cholesterol synthesis